Organism: Pseudomonas aeruginosa
Category: Metabolic
Propagated by homology from PW001323

## Description
Phospholipids are membrane components in P. aeruginosa. All phospholipids contain sn-glycerol-3-phosphate esterified with fatty acids at the sn-1 and sn-2 positions. The reaction starts from a glycerone phosphate (dihydroxyacetone phosphate) produced in glycolysis. The glycerone phosphate is transformed into an sn-glycerol 3-phosphate (glycerol 3 phosphate) by NADPH-driven glycerol-3-phosphate dehydrogenase. sn-Glycerol 3-phosphate is transformed to a 1-acyl-sn-glycerol 3-phosphate (lysophosphatidic acid). This can be achieved by an sn-glycerol-3-phosphate acyltransferase that interacts either with a long-chain acyl-CoA or with an acyl-[acp]. The 1-acyl-sn-glycerol 3-phosphate is transformed into a 1,2-diacyl-sn-glycerol 3-phosphate (phosphatidic acid) through a 1-acylglycerol-3-phosphate O-acyltransferase. This compound is then converted into a CPD-diacylglycerol through a CTP phosphatidate cytididyltransferase. CPD-diacylglycerol can be transformed either into an L-1-phosphatidylserine or an L-1-phosphatidylglycerol-phosphate through a phosphatidylserine synthase or a phosphatidylglycerophosphate synthase, respectively. The L-1-phosphatidylserine transforms into L-1-phosphatidylethanolamine through a phosphatidylserine decarboxylase. On the other hand, L-1-phosphatidylglycerol-phosphate gets transformed into an L-1-phosphatidyl-glycerol through a phosphatidylglycerophosphatase. These 2 products combine to produce a cardiolipin and an ethanolamine. The L-1 phosphatidyl-glycerol can also interact with cardiolipin synthase resulting in a glycerol and a cardiolipin.

## Proteins
Cardiolipin synthase A (clsA, B7V5T6); acyl-[acp]; Phosphatidylserine decarboxylase proenzyme (psd, A6VD70); Glycerol-3-phosphate acyltransferase (plsB, B7V2U0)

## Metabolites
11,12-Methyleneoctadecanoyl-CoA; CDP-DG(16:0/14:0); CDP-DG(19:0cycw7/16:0); CL(19:0cycw7/16:0/16:0/14:0); Carbon dioxide; Coenzyme A; Cytidine monophosphate; Cytidine triphosphate; Dihydroxyacetone phosphate; Ethanolamine; Glycerol; Glycerol 3-phosphate; Hydrogen Ion; L-Serine; LPA(19:0cycw7/0:0); NADP; NADPH; PA(19:0cycw7/16:0); PE(19:0cycw7/16:0); PG(16:0/14:0); PG(19:0cycw7/16:0); PGP(16:0/14:0); PS(19:0cycw7/16:0); Palmityl-CoA; Phosphate; Pyrophosphate; Water; a holo-[acyl-carrier protein]

## Reactions
1. Dihydroxyacetone phosphate + Hydrogen Ion + NADPH => NADP + Glycerol 3-phosphate; catalysed by glycerol-3-phosphate dehydrogenase (aerobic); EC 1.1.1.94
2. CDP-DG(16:0/14:0) + Glycerol 3-phosphate => Cytidine monophosphate + PGP(16:0/14:0) + Hydrogen Ion; EC 2.7.8.5
3. Water + PGP(16:0/14:0) => PG(16:0/14:0) + Phosphate; catalysed by phosphatidylglycerophosphatase; EC 3.1.3.27
4. PG(19:0cycw7/16:0) + PG(16:0/14:0) => Glycerol + CL(19:0cycw7/16:0/16:0/14:0); catalysed by cardiolipin synthase (clsA); EC 2.7.8.-
5. acyl-[acp] + Glycerol 3-phosphate => a holo-[acyl-carrier protein] + LPA(19:0cycw7/0:0); catalysed by Glycerol-3-phosphate acyltransferase (plsB); EC 2.3.1.15
6. LPA(19:0cycw7/0:0) + Palmityl-CoA => Coenzyme A + PA(19:0cycw7/16:0)
7. PA(19:0cycw7/16:0) + Cytidine triphosphate + Hydrogen Ion => CDP-DG(19:0cycw7/16:0) + Pyrophosphate
8. CDP-DG(19:0cycw7/16:0) + L-Serine => Cytidine monophosphate + Hydrogen Ion + PS(19:0cycw7/16:0)
9. Hydrogen Ion + PS(19:0cycw7/16:0) => PE(19:0cycw7/16:0) + Carbon dioxide; catalysed by Phosphatidylserine decarboxylase proenzyme (psd)
10. PG(16:0/14:0) + PE(19:0cycw7/16:0) => Ethanolamine + CL(19:0cycw7/16:0/16:0/14:0)
11. LPA(19:0cycw7/0:0) + acyl-[acp] => PA(19:0cycw7/16:0) + a holo-[acyl-carrier protein]; EC 2.3.1.51
12. 11,12-Methyleneoctadecanoyl-CoA + Glycerol 3-phosphate => Coenzyme A + LPA(19:0cycw7/0:0); catalysed by Glycerol-3-phosphate acyltransferase (plsB)

## Linked pathways
Glycolysis and Pyruvate Dehydrogenase (SMP0000807) via Dihydroxyacetone phosphate

Pathway: Phospholipid Biosynthesis CL(19:0cycw7/16:0/16:0/14:0) (SMP0121650, PW122958)